iCW773_gpr_uniprot (tibbdc/ecCGL1): Transport, Outer Membrane
Organism: Corynebacterium glutamicum ATCC 13032
6 reactions and 3 genes.
The model file names no subsystems; reactions are grouped by the subsystem or pathway that their identifiers have in BiGG, VMH, KEGG or MetaCyc, so a group may be only a fragment of its pathway.

- Cu+ [cytosol] + H+ [extracellular space] -> Cu+ [extracellular space] + H+ [cytosol]. copper transport out via proton antiport, encoded by CGL_RS14755 or CGL_RS03340.
- Deoxyadenosine [extracellular space] <-> Deoxyadenosine [cytosol]. deoxyadenosine transport via diffusion, no gene assigned.
- Deoxycytidine [extracellular space] <-> Deoxycytidine [cytosol]. deoxycytidine transport via diffusion, no gene assigned.
- Deoxyuridine [extracellular space] <-> Deoxyuridine [cytosol]. deoxyuridine transport via diffusion, no gene assigned.
- ferric 2,3-dihydroxybenzoylserine [cytosol] + H+ [extracellular space] -> ferric 2,3-dihydroxybenzoylserine [extracellular space] + H+ [cytosol]. ferric 2,3-dihydroxybenzoylserine transport via ton system (extracellular), encoded by CGL_RS00375.
- Protoheme [cytosol] -> Protoheme [extracellular space]. protoheme transport irreversible out via diffusion, no gene assigned.

Genes: CGL_RS14755, CGL_RS03340, CGL_RS00375